Reactions with no subsystem in Parabacteroides distasonis ATCC 8503
Subsystem of Parabacteroides distasonis ATCC 8503 (cgj-tang/MAMBO_MCMC_run), a genome-scale metabolic model of Parabacteroides distasonis ATCC 8503. It holds 15 reactions and 16 genes.

1. amidase (AMID5), EC 3.5.1.4
   Acrylamide + H2O → acrylate + Ammonium  (cytosol)
   Genes: 435591.18.peg.1203 [g116]

2. apolipoprotein N acyl transferase (APAT), EC 2.3.1.-
   Acetyl-CoA + H2O + 2,3,4,5-Tetrahydrodipicolinate ⇌ N Acetyl L 2 amino 6 oxopimelate + CoA  (cytosol)
   Genes: 435591.18.peg.2223 [g125]

3. 4-carboxymuconolactone decarboxylase (CMLDC), EC 4.1.1.44
   2-Carboxy-2,5-dihydro-5-oxofuran-2-acetate + H+ → 5-Oxo-4,5-dihydrofuran-2-acetate + CO2  (cytosol)
   Genes: 435591.18.peg.715 [g195]

4. exchange reaction for Pyridoxamine (EX_cpd00419_e0)
   Pyridoxamine ⇌  (extracellular)
   Genes: 435591.18.peg.1639 [g273]

5. exchange reaction for Pyridoxal (EX_cpd00215_e0)
   Pyridoxal ⇌  (extracellular)
   Genes: 435591.18.peg.1639 [g273]

6. exchange reaction for Pyridoxine (EX_cpd00263_e0)
   Pyridoxine ⇌  (extracellular)
   Genes: 435591.18.peg.1639 [g273]

7. 2-oxoglutarate synthase (rev) (OOR2r), EC 1.2.7.3
   CO2 + Reduced ferredoxin + Succinyl-CoA ⇌ 2-Oxoglutarate + CoA + Oxidized ferredoxin + H+  (cytosol)
   Genes: (435591.18.peg.1421 [g488] and 435591.13.peg.1377 [g489] and 435591.18.peg.1424 [g490]) or (435591.18.peg.2841 [g491] and 435591.18.peg.2842 [g492])

8. NADPH protein-disulfide oxidoreductase (PRODTHLOX)
   NADP+ + Protein dithiol ⇌ H+ + NADPH + Protein disulfide  (cytosol)
   Genes: 435591.18.peg.3868 [g560]

9. ATP:(R)-glycerate 3-phosphotransferase Glycine, serine and threonine metabolism EC:2.7.1.31 (r0339)
   ATP + D-glycerate → 3-Phospho-D-glycerate + ADP + H+  (cytosol)
   Genes: 435591.18.peg.3166 [g785]

10. Isocitrate:NADP+ oxidoreductase (decarboxylating) Citrate cycle (TCA cycle) EC:1.1.1.42 (r0422)
   Isocitrate + NADP+ ⇌ oxalatosuccinate(3-) + H+ + NADPH  (cytosol)
   Genes: 435591.18.peg.1108 [g384]

11. Oxalosuccinate:NADP+ oxidoreductase (decarboxylating) Citrate cycle (TCA cycle) EC:1.1.1.42 (r0082)
   oxalatosuccinate(3-) + H+ → 2-Oxoglutarate + CO2  (cytosol)
   Genes: 435591.18.peg.1108 [g384]

12. Formamidopyrimidine nucleoside triphosphate 7,8-8,9-dihydrolase Folate biosynthesis EC:3.5.4.16 (r0775)
   Formamidopyrimidine nucleoside triphosphate + H2O → 2,5-Diaminopyrimidine nucleoside triphosphate + Formate + H+  (cytosol)
   Genes: 435591.18.peg.2733 [g350]

13. biomass0 (biomass318)
   0.0030965 10-Formyltetrahydrofolate + 0.0030965 2-Demethylmenaquinone 8 + 0.0030965 5-Methyltetrahydrofolate + 0.0030965 acyl carrier protein + 0.025011 Peptidoglycan polymer (n subunits) + 0.0030965 Adenosylcobalamin + 0.42793 L-alanine + 0.0030965 S-Adenosyl-L-methionine + 0.2467 L-argininium(1+) + 0.20083 L-asparagine + 0.20083 L-aspartate(1-) + 40.1102 ATP + 0.0030965 calcium(2+) + 0.0030965 Chloride + 0.010648 cardiolipin (tetraoctadecanoyl, n-C18:0) + 0.010648 cardiolipin (14-methyl-hexadecanoyl, anteiso-C17) + 0.010648 cardiolipin (15-methyl-hexadecanoyl, iso-C17) + 0.0030965 CoA + 0.0030965 Co2+ + 0.025011 core oligosaccharide lipid A + 0.084104 CTP + 0.0030965 Cu2+ + 0.076146 L-cysteine + 0.016021 dATP + 0.016021 dCTP + 0.016021 dGTP + DNA replication + 0.016021 dTTP + 0.0030965 FAD + 0.0030965 Fe2+ + 0.0030965 Fe3+ + 0.21909 L-glutamine + 0.21909 L-glutamate(1-) + 0.50987 Glycine + 0.0030965 Reduced glutathione + 0.13541 GTP + 35.5403 H2O + 0.079264 L-histidine + 0.2418 L-isoleucine + 0.0030965 potassium + 0.37539 L-leucine + 0.28544 L-lysinium(1+) + 0.1278 L-methionine + 0.0030965 magnesium + 0.0030965 Mn2+ + 0.0030965 Menaquinone 8 + 0.0030965 NAD+ + 0.0030965 NADP+ + 0.010648 phosphatidylethanolamine (dioctadecanoyl, n-C18:0) + 0.010648 Phosphatidylethanolamine (14-methyl-hexadecanoyl, anteiso-C17) + 0.010648 Phosphatidylethanolamine (15-methyl-hexadecanoyl, iso-C17) + 0.010648 Phosphatidylglycerol (dioctadecanoyl, n-C18:0) + 0.010648 Phosphatidylglycerol (14-methyl-hexadecanoyl, anteiso-C17) + 0.010648 Phosphatidylglycerol (15-methyl-hexadecanoyl, iso-C17) + 0.15452 L-phenylalanine + 0.0030965 Protoheme + 0.18435 L-proline + Protein biosynthesis + 0.0030965 Putrescine + 0.0030965 Pyridoxal 5'-phosphate + 0.0030965 Ubiquinone-8 + 0.0030965 Riboflavin + RNA transcription + 0.17946 L-serine + 0.0030965 Siroheme + 0.0030965 sulfate + 0.0030965 Spermidine + 0.0030965 5,6,7,8-Tetrahydrofolate + 0.0030965 Thiamine diphosphate + 0.21107 L-threonine + 0.047202 L-tryptophan + 0.12068 L-tyrosine + 0.025011 Undecaprenyl diphosphate + 0.090832 UTP + 0.35223 L-valine + 0.0030965 Zinc → 0.025011 Peptidoglycan polymer (n-1 subunits) + 40 ADP + 0.0030965 apoprotein + Produced biomass + 0.0030965 Cobinamide + 0.0030965 5,6-Dimethylbenzimidazole + 40 H+ + 39.9969 phosphate + 0.4846 Diphosphate  (cytosol)

14. O-Acetyl-L-homoserine acetate-lyase (AHSERL3), EC 2.5.1.49
   O-Acetyl-L-homoserine + Reduced thioredoxin + thiosulfate(2-) ⇌ acetate + H+ + L-homocysteine + Sulfite + Oxidized thioredoxin  (cytosol)
   Genes: 435591.18.peg.2588 [g95] or 435591.18.peg.3842 [g96]

15. Peptide-methionine thioredoxin-disulfide S-oxidoreductase (TRDOXOX)
   H2O + Peptide-L-methionine + Oxidized thioredoxin ⇌ Peptide-L-methionine (R)-S-oxide + Reduced thioredoxin  (cytosol)
   Genes: 435591.18.peg.2069 [g447]